SRR9222102.asm1 (Gibbons-Lab/2021_microbiome_course_data): Transport of unknown mechanism
Organism: an organism or community that the file does not name
3 reactions.
The model file names no subsystems; reactions are grouped by the subsystem or pathway that their identifiers have in BiGG, VMH, KEGG or MetaCyc, so a group may be only a fragment of its pathway.

reaction | equation | compartment | EC | gene rule | PMID
4 Aminobenzoate mitochondrial transport via diffusion | 4-Aminobenzoate [cytosol] <-> 4-Aminobenzoate [extracellular space] | several | - | - | -
Release of biotin across the basolatral membrane | Biotin [cytosol] <-> Biotin [extracellular space] | several | - | - | -
DHPt | 4,5-dihydroxy-2,3-pentanedione [cytosol] -> 4,5-dihydroxy-2,3-pentanedione [extracellular space] | several | - | - | -